Pyrimidine metabolism in Bacteroides caccae
Subsystem of Bacteroides_caccae (ChildrenGutMicrobialGEMs), a genome-scale metabolic model of Bacteroides caccae. It holds 54 reactions.

reaction | equation | compartment | EC | gene rule | PMID
rxn02762: 2',3'-Cyclic CMP 3'-nucleotidohydrolase | H2O + 2',3'-Cyclic CMP → 3'-CMP | cytosol | 3.1.4.16 | - | -
rxn00117: ATP:nucleoside-diphosphate phosphatransferase | ATP + UDP ⇌ ADP + UTP | cytosol | 2.7.4.6 | - | -
rxn00410: UTP:ammonia ligase(ADP-forming) | ATP + NH3 + UTP ⇌ 2 H+ + ADP + Phosphate + CTP | cytosol | 6.3.4.2 | - | -
rxn00409: ATP:nucleoside-diphosphate phosphatransferase | ATP + CDP ⇌ ADP + CTP | cytosol | 2.7.4.6 | - | -
rxn05235: Ribonucleotide reductase: CTP | trdrd + CTP → dCTP + trdox + H2O | cytosol | 1.17.4.2 | - | -
rxn01674: dCTP:uridine 5'-phosphotransferase | Uridine + dCTP ⇌ UMP + dCDP | cytosol | 2.7.1.48 | - | -
rxn01370: dGTP:uridine 5'-phosphotransferase | Uridine + dGTP ⇌ UMP + dGDP | cytosol | 2.7.1.48 | - | -
rxn01516: dTTP:uridine 5'-phosphotransferase | Uridine + TTP ⇌ UMP + dTDP | cytosol | 2.7.1.48 | - | -
rxn00711: UMP:pyrophosphate phosphoribosyltransferase | UMP + PPi ⇌ PRPP + Uracil | cytosol | 2.4.2.9 | - | -
rxn00776: Uracil hydro-lyase (adding D-ribose 5-phosphate) | ribose-5-phosphate + Uracil → H2O + Pseudouridine 5'-phosphate | cytosol | 4.2.1.70 | - | -
rxn01799: deoxyuridine:orthophosphate 2-deoxy-D-ribosyltransferase | H+ + Phosphate + Deoxyuridine ⇌ deoxyribose-1-phosphate + Uracil | cytosol | 2.4.2.1 | - | -
rxn01362: Orotidine-5'-phosphate:pyrophosphate phosphoribosyltransferase | PRPP + Orotate → PPi + Orotidylic acid | cytosol | 2.4.2.10 | - | -
rxn00710: Orotidine-5'-phosphate carboxy-lyase | H+ + Orotidylic acid → UMP + CO2 | cytosol | 4.1.1.23 | - | -
rxn00708: Uridine 5'-monophosphate phosphohydrolase | UMP + H2O → H+ + Uridine + Phosphate | cytosol | 3.1.3.5 | - | -
rxn01368: Cytidine aminohydrolase | H+ + H2O + Cytidine ⇌ Uridine + NH3 | cytosol | 3.5.4.5 | - | -
rxn00715: ITP:uridine 5'-phosphotransferase | Uridine + ITP ⇌ UMP + IDP | cytosol | 2.7.1.48 | - | -
rxn00707: ITP:cytidine 5'-phosphotransferase | Cytidine + ITP ⇌ CMP + IDP | cytosol | 2.7.1.48 | - | -
rxn00712: UTP:uridine 5'-phosphotransferase | Uridine + UTP ⇌ UMP + UDP | cytosol | 2.7.1.48 | - | -
rxn01679: dUTP:uridine 5'-phosphotransferase | Uridine + dUTP ⇌ UMP + dUDP | cytosol | 2.7.1.48 | - | -
rxn01129: dATP:uridine 5'-phosphotransferase | Uridine + dATP ⇌ UMP + dADP | cytosol | 2.7.1.48 | - | -
rxn00709: ATP:uridine 5'-phosphotransferase | ATP + Uridine ⇌ ADP + UMP | cytosol | 2.7.1.48 | - | -
rxn00713: GTP:uridine 5'-phosphotransferase | Uridine + GTP ⇌ UMP + GDP | cytosol | 2.7.1.48 | - | -
rxn01128: dATP:cytidine 5'-phosphotransferase | Cytidine + dATP ⇌ CMP + dADP | cytosol | 2.7.1.48 | - | -
rxn01706: dUTP:cytidine 5'-phosphotransferase | Cytidine + dUTP ⇌ CMP + dUDP | cytosol | 2.7.1.48 | - | -
rxn01678: ATP:nucleoside-diphosphate phosphatransferase | ATP + dUDP ⇌ ADP + dUTP | cytosol | 2.7.4.6 | - | -
rxn01519: dUTP nucleotidohydrolase | H2O + dUTP → PPi + dUMP | cytosol | 3.6.1.19 | - | -
rxn01518: ATP:deoxyuridine 5'-phosphotransferase | ATP + Deoxyuridine ⇌ ADP + dUMP | cytosol | 2.7.1.21 | - | -
rxn01520: 5,10-Methylenetetrahydrofolate:dUMP C-methyltransferase | dUMP + 5-10-Methylenetetrahydrofolate → dTMP + Dihydrofolate | cytosol | 2.1.1.45 | - | -
rxn01143: ATP:thymidine 5'-phosphotransferase | ATP + Thymidine ⇌ ADP + dTMP | cytosol | 2.7.1.21 | - | -
rxn01145: Thymidylate 5'-phosphohydrolase | H2O + dTMP → H+ + Phosphate + Thymidine | cytosol | 3.1.3.35 | - | -
rxn01513: ATP:dTMP phosphotransferase | ATP + dTMP → ADP + dTDP | cytosol | 2.7.4.12 | unknown gene | -
rxn01515: dTTP:cytidine 5'-phosphotransferase | TTP + Cytidine ⇌ CMP + dTDP | cytosol | 2.7.1.48 | - | -
rxn01512: ATP:nucleoside-diphosphate phosphatransferase | ATP + dTDP ⇌ ADP + TTP | cytosol | 2.7.4.6 | - | -
rxn01521: 5'-nucleotidase (dUMP) | H2O + dUMP → H+ + Phosphate + Deoxyuridine | cytosol | 3.1.3.5 | - | -
rxn01510: dGTP:cytidine 5'-phosphotransferase | Cytidine + dGTP ⇌ CMP + dGDP | cytosol | 2.7.1.48 | - | -
rxn01673: ATP:nucleoside-diphosphate phosphatransferase | ATP + dCDP ⇌ ADP + dCTP | cytosol | 2.7.4.6 | - | -
rxn01705: dCTP:cytidine 5'-phosphotransferase | dCTP + Cytidine ⇌ dCDP + CMP | cytosol | 2.7.1.48 | - | -
rxn01219: ATP:CMP phosphotransferase | ATP + dCMP ⇌ ADP + dCDP | cytosol | 2.7.4.14 | - | -
rxn05289: TRDR | H+ + trdox + NADPH ⇌ trdrd + NADP | cytosol | 1.6.4.5 | - | -
rxn05236: Ribonucleotide reductase: UTP | trdrd + UTP → trdox + H2O + dUTP | cytosol | 1.17.4.2 | - | -
rxn00368: UTP:cytidine 5'-phosphotransferase | Cytidine + UTP ⇌ CMP + UDP | cytosol | 2.7.1.48 | - | -
rxn00412: UTP:ammonia ligase(ADP-forming) | ATP + H2O + L-Glutamine + UTP → 2 H+ + ADP + Phosphate + L-Glutamate + CTP | cytosol | 6.3.4.2 | - | -
rxn01360: (S)-Dihydroorotate:oxygen oxidoreductase | O2 + S-Dihydroorotate → H2O2 + Orotate | cytosol | 1.3.3.1 | - | -
rxn00363: Cytidine-5'-monophosphate phosphohydrolase | H2O + CMP → H+ + Cytidine + Phosphate | cytosol | 3.1.3.5 | - | -
rxn00369: GTP:cytidine 5'-phosphotransferase | Cytidine + GTP ⇌ CMP + GDP | cytosol | 2.7.1.- | - | -
rxn00365: ATP:cytidine 5'-phosphotransferase | ATP + Cytidine ⇌ ADP + CMP | cytosol | 2.7.1.- | - | -
rxn00364: ATP:CMP phosphotransferase | ATP + CMP ⇌ ADP + CDP | cytosol | 2.7.4.14 | - | -
rxn02522: 2',3'-Cyclic UMP 3'-nucleotidohydrolase | H2O + 2',3'-Cyclic UMP → 3'-UMP | cytosol | 3.1.4.16 | - | -
rxn01218: 2'-Deoxycytidine 5'-monophosphate phosphohydrolase | H2O + dCMP → H+ + Phosphate + Deoxycytidine | cytosol | 3.1.3.- | - | -
rxn01800: Deoxycytidine aminohydrolase | H+ + H2O + Deoxycytidine → NH3 + Deoxyuridine | cytosol | 3.5.4.14 | - | -
rxn01465: (S)-Dihydroorotate amidohydrolase | H2O + S-Dihydroorotate ⇌ H+ + N-Carbamoyl-L-aspartate | cytosol | 3.5.2.3 | - | -
rxn00414: Carbon-dioxide:L-glutamine amido-ligase (ADP-forming, | 2 ATP + H2O + L-Glutamine + H2CO3 → H+ + 2 ADP + Phosphate + L-Glutamate + Carbamoylphosphate | cytosol | 6.3.5.5 | - | -
rxn01018: Carbamoyl-phosphate:L-aspartate carbamoyltransferase | L-Aspartate + Carbamoylphosphate → 2 H+ + Phosphate + N-Carbamoyl-L-aspartate | cytosol | 2.1.3.2 | - | -
rxn01217: dCMP aminohydrolase | H+ + H2O + dCMP → NH3 + dUMP | cytosol | 3.5.4.12 | - | -